AGORA2 Escherichia coli MP021552 12: Transport, periplasmatic (part 5 of 6)
Organism: Escherichia coli MP021552 12
1164 reactions.

- Mn2+ [extracellular space] <-> Mn2+ [periplasm]. Mn2+ diffusion extracellular to periplasm, no gene assigned.
- ATP [cytosol] + H2O [cytosol] + Mn2+ [periplasm] -> ADP [cytosol] + H+ [cytosol] + Mn2+ [cytosol] + phosphate [cytosol]. manganese transport via ABC system, periplasmatic, no gene assigned.
- H+ [periplasm] + Mn2+ [periplasm] -> H+ [cytosol] + Mn2+ [cytosol]. manganese transport in via proton symport, periplasmatic, no gene assigned.
- D-Mannitol [extracellular space] <-> D-Mannitol [periplasm]. D-Mannitol diffusion extracellular to periplasm, no gene assigned.
- D-Mannitol [periplasm] + Phosphoenolpyruvate [cytosol] -> D-Mannitol 1-phosphate [cytosol] + Pyruvate [cytosol]. mannitol transport via PEP:Pyr PTS, periplasmatic, no gene assigned.
- 3-(n-Morpholino)Propanesulfonic Acid [extracellular space] <-> 3-(n-Morpholino)Propanesulfonic Acid [periplasm]. 3-(n-Morpholino)Propanesulfonic Acid diffusion extracellular to periplasm, no gene assigned.
- ATP [cytosol] + H2O [cytosol] + 3-(n-Morpholino)Propanesulfonic Acid [periplasm] -> ADP [cytosol] + H+ [cytosol] + 3-(n-Morpholino)Propanesulfonic Acid [cytosol] + phosphate [cytosol]. MOPS transport via ABC system, periplasmatic, no gene assigned.
- Menaquinone 7 [cytosol] -> Menaquinone 7 [periplasm]. Menaquinone 7 secretion, periplasmatic, no gene assigned.
- Menaquinone 7 [extracellular space] <-> Menaquinone 7 [periplasm]. Menaquinone 7 diffusion extracellular to periplasm, no gene assigned.
- Morphine 3-Glucuronide [extracellular space] <-> Morphine 3-Glucuronide [periplasm]. Morphine 3-Glucuronide diffusion extracellular to periplasm, no gene assigned.
- H+ [periplasm] + Morphine 3-Glucuronide [periplasm] -> H+ [cytosol] + Morphine 3-Glucuronide [cytosol]. Glucuronate transport in via proton symport Morphine 3-Glucuronide, periplasmatic, no gene assigned.
- Morphine 6-Glucuronide [extracellular space] <-> Morphine 6-Glucuronide [periplasm]. Morphine 6-Glucuronide diffusion extracellular to periplasm, no gene assigned.
- H+ [periplasm] + Morphine 6-Glucuronide [periplasm] -> H+ [cytosol] + Morphine 6-Glucuronide [cytosol]. Glucuronate transport in via proton symport Morphine 6-Glucuronide, periplasmatic, no gene assigned.
- Morphine [cytosol] -> Morphine [periplasm]. beta-glucuronidase reaction product export Morphine, periplasmatic, no gene assigned.
- Morphine [extracellular space] <-> Morphine [periplasm]. Morphine diffusion extracellular to periplasm, no gene assigned.
- methanesulfonate [extracellular space] <-> methanesulfonate [periplasm]. methanesulfonate diffusion extracellular to periplasm, no gene assigned.
- ATP [cytosol] + H2O [cytosol] + methanesulfonate [periplasm] -> ADP [cytosol] + H+ [cytosol] + methanesulfonate [cytosol] + phosphate [cytosol]. methanesulfonate transport via ABC system (periplasm), periplasmatic, no gene assigned.
- 5-Methyltetrahydrofolate [cytosol] -> 5-Methyltetrahydrofolate [periplasm]. Transport of Thf, Extracellular , periplasmatic, no gene assigned.
- Metronidazole Beta-D-Glucuronide [extracellular space] <-> Metronidazole Beta-D-Glucuronide [periplasm]. Metronidazole Beta-D-Glucuronide diffusion extracellular to periplasm, no gene assigned.
- H+ [periplasm] + Metronidazole Beta-D-Glucuronide [periplasm] -> H+ [cytosol] + Metronidazole Beta-D-Glucuronide [cytosol]. Glucuronate transport in via proton symport Metronidazole Beta-D-Glucuronide, periplasmatic, no gene assigned.
- Metronidazole [cytosol] -> Metronidazole [periplasm]. beta-glucuronidase reaction product export Metronidazole, periplasmatic, no gene assigned.
- Metronidazole [extracellular space] <-> Metronidazole [periplasm]. Metronidazole diffusion extracellular to periplasm, no gene assigned.
- Sodium [extracellular space] <-> Sodium [periplasm]. Sodium diffusion extracellular to periplasm, no gene assigned.
- H+ [cytosol] + Nicotinate [cytosol] <-> H+ [periplasm] + Nicotinate [periplasm]. Nicotinic acid transport by proton symport reversible, periplasmatic, no gene assigned.
- Nicotinate [extracellular space] <-> Nicotinate [periplasm]. Nicotinate diffusion extracellular to periplasm, no gene assigned.
- H+ [periplasm] + Sodium [cytosol] <-> H+ [cytosol] + Sodium [periplasm]. Sodium Proton Antiporter (H:Na Is 1:1), periplasmatic, no gene assigned.
- H+ [cytosol] + Nicotinamide [cytosol] <-> H+ [periplasm] + Nicotinamide [periplasm]. Nicotinamide transport by proton symport reversible, periplasmatic, no gene assigned.
- Nicotinamide [extracellular space] <-> Nicotinamide [periplasm]. Nicotinamide diffusion extracellular to periplasm, no gene assigned.
- Nitrosochloramphenicol [extracellular space] <-> Nitrosochloramphenicol [periplasm]. Nitrosochloramphenicol diffusion extracellular to periplasm, no gene assigned.
- Ammonium [periplasm] <-> Ammonium [cytosol]. Transport of Ammonium ion, periplasmatic, no gene assigned.
- Ammonium [extracellular space] <-> Ammonium [periplasm]. Ammonium diffusion extracellular to periplasm, no gene assigned.
- NMN [extracellular space] <-> NMN [periplasm]. NMN diffusion extracellular to periplasm, no gene assigned.
- NMN [periplasm] -> NMN [cytosol]. NMN permease, periplasmatic, no gene assigned.
- Nitrite [extracellular space] <-> Nitrite [periplasm]. Nitrite diffusion extracellular to periplasm, no gene assigned.
- H+ [periplasm] + Nitrite [periplasm] -> H+ [cytosol] + Nitrite [cytosol]. nitrite transport in via proton symport, irreversible, periplasmatic, no gene assigned.
- Nitrite [cytosol] + Nitrate [periplasm] -> Nitrite [periplasm] + Nitrate [cytosol]. nitrate transport in via nitrite antiport, periplasmatic, no gene assigned.
- Nitrate [extracellular space] <-> Nitrate [periplasm]. Nitrate diffusion extracellular to periplasm, no gene assigned.
- ATP [cytosol] + H2O [cytosol] + Nitrate [periplasm] -> ADP [cytosol] + H+ [cytosol] + Nitrate [cytosol] + phosphate [cytosol]. nitrate transport via ABC system, periplasmatic (EC 3.6.3.26), no gene assigned.
- H+ [periplasm] + Nitrate [periplasm] -> H+ [cytosol] + Nitrate [cytosol]. nitrate transport in via proton symport, periplasmatic, no gene assigned.
- Nisoldipine (M5) Glucuronide [extracellular space] <-> Nisoldipine (M5) Glucuronide [periplasm]. Nisoldipine (M5) Glucuronide diffusion extracellular to periplasm, no gene assigned.
- H+ [periplasm] + Nisoldipine (M5) Glucuronide [periplasm] -> H+ [cytosol] + Nisoldipine (M5) Glucuronide [cytosol]. Glucuronate transport in via proton symport Nisoldipine (M5) Glucuronide, periplasmatic, no gene assigned.
- Nisoldipine (M5) [cytosol] -> Nisoldipine (M5) [periplasm]. beta-glucuronidase reaction product export Nisoldipine (M5), periplasmatic, no gene assigned.
- Nisoldipine (M5) [extracellular space] <-> Nisoldipine (M5) [periplasm]. Nisoldipine (M5) diffusion extracellular to periplasm, no gene assigned.
- Norverapamil Glucuronide [extracellular space] <-> Norverapamil Glucuronide [periplasm]. Norverapamil Glucuronide diffusion extracellular to periplasm, no gene assigned.
- H+ [periplasm] + Norverapamil Glucuronide [periplasm] -> H+ [cytosol] + Norverapamil Glucuronide [cytosol]. Glucuronate transport in via proton symport Norverapamil Glucuronide, periplasmatic, no gene assigned.
- Norverapamil [extracellular space] <-> Norverapamil [periplasm]. Norverapamil diffusion extracellular to periplasm, no gene assigned.
- Nitrazepam, Benzalin, Neozepam [extracellular space] <-> Nitrazepam, Benzalin, Neozepam [periplasm]. Nitrazepam, Benzalin, Neozepam diffusion extracellular to periplasm, no gene assigned.
- N-Hydroxylated Phenacetin Glucuronide [extracellular space] <-> N-Hydroxylated Phenacetin Glucuronide [periplasm]. N-Hydroxylated Phenacetin Glucuronide diffusion extracellular to periplasm, no gene assigned.
- N-Hydroxylated Phenacetin Glucuronide [periplasm] + H+ [periplasm] -> N-Hydroxylated Phenacetin Glucuronide [cytosol] + H+ [cytosol]. Glucuronate transport in via proton symport N-Hydroxylated Phenacetin Glucuronide, periplasmatic, no gene assigned.
- N-Hydroxylated Phenacetin [cytosol] -> N-Hydroxylated Phenacetin [periplasm]. beta-glucuronidase reaction product export N-Hydroxylated Phenacetin, periplasmatic, no gene assigned.
- N-Hydroxylated Phenacetin [extracellular space] <-> N-Hydroxylated Phenacetin [periplasm]. N-Hydroxylated Phenacetin diffusion extracellular to periplasm, no gene assigned.
- O2 [periplasm] -> O2 [cytosol]. O2 transport in via diffusion, periplasmatic, no gene assigned.
- O2 [extracellular space] <-> O2 [periplasm]. O2 diffusion extracellular to periplasm, no gene assigned.
- octadecanoate (n-C18:0) [extracellular space] <-> octadecanoate (n-C18:0) [periplasm]. octadecanoate (n-C18:0) diffusion extracellular to periplasm, no gene assigned.
- H+ [periplasm] + octadecanoate (n-C18:0) [periplasm] -> H+ [cytosol] + octadecanoate (n-C18:0) [cytosol]. Octadecanoate transport via proton symport, periplasmatic, no gene assigned.
- O-Desmethylepigalantamine Glucuronide [extracellular space] <-> O-Desmethylepigalantamine Glucuronide [periplasm]. O-Desmethylepigalantamine Glucuronide diffusion extracellular to periplasm, no gene assigned.
- H+ [periplasm] + O-Desmethylepigalantamine Glucuronide [periplasm] -> H+ [cytosol] + O-Desmethylepigalantamine Glucuronide [cytosol]. Glucuronate transport in via proton symport O-Desmethylepigalantamine Glucuronide, periplasmatic, no gene assigned.
- O-Desmethylepigalantamine [cytosol] -> O-Desmethylepigalantamine [periplasm]. beta-glucuronidase reaction product export O-Desmethylepigalantamine, periplasmatic, no gene assigned.
- O-Desmethylepigalantamine [extracellular space] <-> O-Desmethylepigalantamine [periplasm]. O-Desmethylepigalantamine diffusion extracellular to periplasm, no gene assigned.
- O-Desmethylgalantamine Glucuronide [extracellular space] <-> O-Desmethylgalantamine Glucuronide [periplasm]. O-Desmethylgalantamine Glucuronide diffusion extracellular to periplasm, no gene assigned.
- H+ [periplasm] + O-Desmethylgalantamine Glucuronide [periplasm] -> H+ [cytosol] + O-Desmethylgalantamine Glucuronide [cytosol]. Glucuronate transport in via proton symport O-Desmethylgalantamine Glucuronide, periplasmatic, no gene assigned.
- O-Desmethylgalantamine [cytosol] -> O-Desmethylgalantamine [periplasm]. beta-glucuronidase reaction product export O-Desmethylgalantamine, periplasmatic, no gene assigned.
- O-Desmethylgalantamine [extracellular space] <-> O-Desmethylgalantamine [periplasm]. O-Desmethylgalantamine diffusion extracellular to periplasm, no gene assigned.
- Etravarine Monohydroxylated Glucuronide (M7) [extracellular space] <-> Etravarine Monohydroxylated Glucuronide (M7) [periplasm]. Etravarine Monohydroxylated Glucuronide (M7) diffusion extracellular to periplasm, no gene assigned.
- H+ [periplasm] + Etravarine Monohydroxylated Glucuronide (M7) [periplasm] -> H+ [cytosol] + Etravarine Monohydroxylated Glucuronide (M7) [cytosol]. Glucuronate transport in via proton symport Etravarine Monohydroxylated Glucuronide (M7), periplasmatic, no gene assigned.
- Etravarine Monohydroxylated (M1, M2, M3) [cytosol] -> Etravarine Monohydroxylated (M1, M2, M3) [periplasm]. beta-glucuronidase reaction product export Etravarine Monohydroxylated (M1  M2  M3), periplasmatic, no gene assigned.
- Etravarine Monohydroxylated (M1, M2, M3) [extracellular space] <-> Etravarine Monohydroxylated (M1, M2, M3) [periplasm]. Etravarine Monohydroxylated (M1, M2, M3) diffusion extracellular to periplasm, no gene assigned.
- Phenobarbital O-Glucuronide [extracellular space] <-> Phenobarbital O-Glucuronide [periplasm]. Phenobarbital O-Glucuronide diffusion extracellular to periplasm, no gene assigned.
- H+ [periplasm] + Phenobarbital O-Glucuronide [periplasm] -> H+ [cytosol] + Phenobarbital O-Glucuronide [cytosol]. Glucuronate transport in via proton symport Phenobarbital O-Glucuronide, periplasmatic, no gene assigned.
- P-Hydroxyphenobarbital [cytosol] -> P-Hydroxyphenobarbital [periplasm]. beta-glucuronidase reaction product export P-Hydroxyphenobarbital, periplasmatic, no gene assigned.
- P-Hydroxyphenobarbital [extracellular space] <-> P-Hydroxyphenobarbital [periplasm]. P-Hydroxyphenobarbital diffusion extracellular to periplasm, no gene assigned.
- oxalate(2-) [cytosol] -> oxalate(2-) [periplasm]. Oxalate secretion by diffusion, periplasmatic, no gene assigned.
- oxalate(2-) [extracellular space] <-> oxalate(2-) [periplasm]. oxalate(2-) diffusion extracellular to periplasm, no gene assigned.
- phenylacetate [extracellular space] <-> phenylacetate [periplasm]. phenylacetate diffusion extracellular to periplasm, no gene assigned.
- H+ [periplasm] + phenylacetate [periplasm] <-> H+ [cytosol] + phenylacetate [cytosol]. phenylacetate transport in via proton symporter, periplasmatic, no gene assigned.
- Lead [extracellular space] <-> Lead [periplasm]. Lead diffusion extracellular to periplasm, no gene assigned.
- ATP [cytosol] + H2O [cytosol] + Lead [cytosol] -> ADP [cytosol] + H+ [cytosol] + Lead [periplasm] + phosphate [cytosol]. Lead (Pb+2) ABC transporter, periplasmatic, no gene assigned.
- p-Cresol [extracellular space] <-> p-Cresol [periplasm]. p-Cresol diffusion extracellular to periplasm, no gene assigned.
- H+ [periplasm] + p-Cresol [periplasm] <-> H+ [cytosol] + p-Cresol [cytosol]. p-cresol transport via proton symport, periplasmatic, no gene assigned.
- Protoheme [extracellular space] <-> Protoheme [periplasm]. Protoheme diffusion extracellular to periplasm, no gene assigned.
- ATP [cytosol] + H2O [cytosol] + Protoheme [periplasm] -> ADP [cytosol] + H+ [cytosol] + Protoheme [cytosol] + phosphate [cytosol]. Heme transport via ABC system, periplasmatic, no gene assigned.
- L-phenylalanine [extracellular space] <-> L-phenylalanine [periplasm]. L-phenylalanine diffusion extracellular to periplasm, no gene assigned.
- H+ [periplasm] + L-phenylalanine [periplasm] -> H+ [cytosol] + L-phenylalanine [cytosol]. L-phenylalanine transport via proton symport, periplasmatic, no gene assigned.
- L-phenylalanine [periplasm] <-> L-phenylalanine [cytosol]. Transport of L-Phenylalanine  via Diffusion, periplasmatic, no gene assigned.
- 3-(3-Hydroxyphenyl)Propionate Glucuronide [extracellular space] <-> 3-(3-Hydroxyphenyl)Propionate Glucuronide [periplasm]. 3-(3-Hydroxyphenyl)Propionate Glucuronide diffusion extracellular to periplasm, no gene assigned.
- H+ [periplasm] + 3-(3-Hydroxyphenyl)Propionate Glucuronide [periplasm] -> H+ [cytosol] + 3-(3-Hydroxyphenyl)Propionate Glucuronide [cytosol]. Glucuronate transport in via proton symport 3-(3-Hydroxyphenyl)Propionate Glucuronide, periplasmatic, no gene assigned.
- p-hydroxyphenylpropionic acid [cytosol] -> p-hydroxyphenylpropionic acid [periplasm]. beta-glucuronidase reaction product export 3-(3-hydroxyphenyl)propionate, periplasmatic, no gene assigned.
- p-hydroxyphenylpropionic acid [extracellular space] <-> p-hydroxyphenylpropionic acid [periplasm]. p-hydroxyphenylpropionic acid diffusion extracellular to periplasm, no gene assigned.
- Phenacetin Glucuronide [extracellular space] <-> Phenacetin Glucuronide [periplasm]. Phenacetin Glucuronide diffusion extracellular to periplasm, no gene assigned.
- H+ [periplasm] + Phenacetin Glucuronide [periplasm] -> H+ [cytosol] + Phenacetin Glucuronide [cytosol]. Glucuronate transport in via proton symport Phenacetin Glucuronide, periplasmatic, no gene assigned.
- Pimelate [extracellular space] <-> Pimelate [periplasm]. Pimelate diffusion extracellular to periplasm, no gene assigned.
- Pimelate [periplasm] <-> Pimelate [cytosol]. pimelate transport via diffusion, reversible, periplasmatic, no gene assigned.
- ATP [cytosol] + H2O [cytosol] + phosphate [periplasm] -> ADP [cytosol] + H+ [cytosol] + 2 phosphate [cytosol]. phosphate transport via ABC system, periplasmatic, no gene assigned.
- H+ [periplasm] + phosphate [periplasm] -> H+ [cytosol] + phosphate [cytosol]. PIt6b irreversible, periplasmatic, no gene assigned.
- 3 Sodium [periplasm] + phosphate [periplasm] -> 3 Sodium [cytosol] + phosphate [cytosol]. PIt7ir, periplasmatic, no gene assigned.
- phosphate [extracellular space] <-> phosphate [periplasm]. hydrogenphosphate diffusion extracellular to periplasm, no gene assigned.
- (R)-Pantothenate [extracellular space] <-> (R)-Pantothenate [periplasm]. (R)-Pantothenate diffusion extracellular to periplasm, no gene assigned.
- Sodium [periplasm] + (R)-Pantothenate [periplasm] -> Sodium [cytosol] + (R)-Pantothenate [cytosol]. Pantothenate sodium symporter, periplasmatic, no gene assigned.
- H+ [cytosol] + Propionate [cytosol] <-> H+ [periplasm] + Propionate [periplasm]. Propionate transport via proton symport reversible, periplasmatic, no gene assigned.
- Propionate [extracellular space] <-> Propionate [periplasm]. propionate diffusion extracellular to periplasm, no gene assigned.
- Diphosphate [cytosol] -> Diphosphate [periplasm]. Diphosphate exporter, periplasmatic, no gene assigned.
- Diphosphate [extracellular space] <-> Diphosphate [periplasm]. Diphosphate diffusion extracellular to periplasm, no gene assigned.
- Phenylpropanoate [extracellular space] <-> Phenylpropanoate [periplasm]. Phenylpropanoate diffusion extracellular to periplasm, no gene assigned.
- H+ [periplasm] + Phenylpropanoate [periplasm] <-> H+ [cytosol] + Phenylpropanoate [cytosol]. 3-phenylpropionate transport via proton symport, reversible, periplasmatic, no gene assigned.
- Probenecid Acyl Beta-D-Glucuronide [extracellular space] <-> Probenecid Acyl Beta-D-Glucuronide [periplasm]. Probenecid Acyl Beta-D-Glucuronide diffusion extracellular to periplasm, no gene assigned.
- H+ [periplasm] + Probenecid Acyl Beta-D-Glucuronide [periplasm] -> H+ [cytosol] + Probenecid Acyl Beta-D-Glucuronide [cytosol]. Glucuronate transport in via proton symport Probenecid Acyl Beta-D-Glucuronide, periplasmatic, no gene assigned.
- Probenecid [cytosol] -> Probenecid [periplasm]. beta-glucuronidase reaction product export Probenecid, periplasmatic, no gene assigned.
- Probenecid [extracellular space] <-> Probenecid [periplasm]. Probenecid diffusion extracellular to periplasm, no gene assigned.
- Prontosil Glucuronide [extracellular space] <-> Prontosil Glucuronide [periplasm]. Prontosil Glucuronide diffusion extracellular to periplasm, no gene assigned.
- H+ [periplasm] + Prontosil Glucuronide [periplasm] -> H+ [cytosol] + Prontosil Glucuronide [cytosol]. Glucuronate transport in via proton symport Prontosil Glucuronide, periplasmatic, no gene assigned.
- Prontosil [cytosol] -> Prontosil [periplasm]. beta-glucuronidase reaction product export Prontosil, periplasmatic, no gene assigned.
- Prontosil [extracellular space] <-> Prontosil [periplasm]. Prontosil diffusion extracellular to periplasm, no gene assigned.
- Propranolol Glucuronide [extracellular space] <-> Propranolol Glucuronide [periplasm]. Propranolol Glucuronide diffusion extracellular to periplasm, no gene assigned.
- H+ [periplasm] + Propranolol Glucuronide [periplasm] -> H+ [cytosol] + Propranolol Glucuronide [cytosol]. Glucuronate transport in via proton symport Propranolol Glucuronide, periplasmatic, no gene assigned.
- Propranolol [cytosol] -> Propranolol [periplasm]. beta-glucuronidase reaction product export Propranolol, periplasmatic, no gene assigned.
- Propranolol [extracellular space] <-> Propranolol [periplasm]. Propranolol diffusion extracellular to periplasm, no gene assigned.
- L-proline [extracellular space] <-> L-proline [periplasm]. L-proline diffusion extracellular to periplasm, no gene assigned.
- L-proline [periplasm] <-> L-proline [cytosol]. Transport of Proline via Pat4, periplasmatic, no gene assigned.
- ATP [cytosol] + H2O [cytosol] + L-proline [periplasm] -> ADP [cytosol] + H+ [cytosol] + phosphate [cytosol] + L-proline [cytosol]. L-proline transport via ABC system, periplasmatic, no gene assigned.
- H+ [periplasm] + L-proline [periplasm] -> H+ [cytosol] + L-proline [cytosol]. L proline transport in via proton symport, periplasmatic, no gene assigned.
- Sodium [periplasm] + L-proline [periplasm] -> Sodium [cytosol] + L-proline [cytosol]. Na+/Proline-L Symporter, periplasmatic, no gene assigned.
- Paroxetine Mii Glucuronide [extracellular space] <-> Paroxetine Mii Glucuronide [periplasm]. Paroxetine Mii Glucuronide diffusion extracellular to periplasm, no gene assigned.
- H+ [periplasm] + Paroxetine Mii Glucuronide [periplasm] -> H+ [cytosol] + Paroxetine Mii Glucuronide [cytosol]. Glucuronate transport in via proton symport Paroxetine Mii Glucuronide, periplasmatic, no gene assigned.
- Paroxetine Mii [cytosol] -> Paroxetine Mii [periplasm]. beta-glucuronidase reaction product export Paroxetine Mii, periplasmatic, no gene assigned.
- Paroxetine Mii [extracellular space] <-> Paroxetine Mii [periplasm]. Paroxetine Mii diffusion extracellular to periplasm, no gene assigned.
- Paroxetine Mi Glucuronide [extracellular space] <-> Paroxetine Mi Glucuronide [periplasm]. Paroxetine Mi Glucuronide diffusion extracellular to periplasm, no gene assigned.
- H+ [periplasm] + Paroxetine Mi Glucuronide [periplasm] -> H+ [cytosol] + Paroxetine Mi Glucuronide [cytosol]. Glucuronate transport in via proton symport Paroxetine Mi Glucuronide, periplasmatic, no gene assigned.
- Paroxetine Mi [cytosol] -> Paroxetine Mi [periplasm]. beta-glucuronidase reaction product export Paroxetine Mi, periplasmatic, no gene assigned.
- Paroxetine Mi [extracellular space] <-> Paroxetine Mi [periplasm]. Paroxetine Mi diffusion extracellular to periplasm, no gene assigned.
- pitavastatin-glucuronide [extracellular space] <-> pitavastatin-glucuronide [periplasm]. pitavastatin-glucuronide diffusion extracellular to periplasm, no gene assigned.
- H+ [periplasm] + pitavastatin-glucuronide [periplasm] -> H+ [cytosol] + pitavastatin-glucuronide [cytosol]. Glucuronate transport in via proton symport pitavastatin-glucuronide, periplasmatic, no gene assigned.
- pitavastatin [cytosol] -> pitavastatin [periplasm]. beta-glucuronidase reaction product export pitavastatin, periplasmatic, no gene assigned.
- pitavastatin [extracellular space] <-> pitavastatin [periplasm]. pitavastatin diffusion extracellular to periplasm, no gene assigned.
- pravastatin glucuronide [extracellular space] <-> pravastatin glucuronide [periplasm]. pravastatin glucuronide diffusion extracellular to periplasm, no gene assigned.
- H+ [periplasm] + pravastatin glucuronide [periplasm] -> H+ [cytosol] + pravastatin glucuronide [cytosol]. Glucuronate transport in via proton symport pravastatin glucuronide, periplasmatic, no gene assigned.
- pravastatin [cytosol] -> pravastatin [periplasm]. beta-glucuronidase reaction product export pravastatin, periplasmatic, no gene assigned.
- pravastatin [extracellular space] <-> pravastatin [periplasm]. pravastatin diffusion extracellular to periplasm, no gene assigned.
- Pyridoxamine [extracellular space] <-> Pyridoxamine [periplasm]. Pyridoxamine diffusion extracellular to periplasm, no gene assigned.
- ATP [cytosol] + H2O [cytosol] + Pyridoxamine [periplasm] -> ADP [cytosol] + H+ [cytosol] + phosphate [cytosol] + Pyridoxamine [cytosol]. Pyridoxamine transport via ECF transporter, periplasmatic, no gene assigned.
- Pyridoxine [extracellular space] <-> Pyridoxine [periplasm]. Pyridoxine diffusion extracellular to periplasm, no gene assigned.
- ATP [cytosol] + H2O [cytosol] + Pyridoxine [periplasm] -> ADP [cytosol] + H+ [cytosol] + phosphate [cytosol] + Pyridoxine [cytosol]. Pyridoxine transport via ECF transporter, periplasmatic, no gene assigned.
- Pyridoxal [extracellular space] <-> Pyridoxal [periplasm]. Pyridoxal diffusion extracellular to periplasm, no gene assigned.
- ATP [cytosol] + H2O [cytosol] + Pyridoxal [periplasm] -> ADP [cytosol] + H+ [cytosol] + phosphate [cytosol] + Pyridoxal [cytosol]. Pyridoxal transport via ECF transporter, periplasmatic, no gene assigned.
- Lactam N-Glucuronide Of R406 [extracellular space] <-> Lactam N-Glucuronide Of R406 [periplasm]. Lactam N-Glucuronide Of R406 diffusion extracellular to periplasm, no gene assigned.
- H+ [periplasm] + Lactam N-Glucuronide Of R406 [periplasm] -> H+ [cytosol] + Lactam N-Glucuronide Of R406 [cytosol]. Glucuronate transport in via proton symport Lactam N-Glucuronide Of R406, periplasmatic, no gene assigned.
- R406 [cytosol] -> R406 [periplasm]. beta-glucuronidase reaction product export R406, periplasmatic, no gene assigned.
- R406 [extracellular space] <-> R406 [periplasm]. R406 diffusion extracellular to periplasm, no gene assigned.
- Glucuronide R529 [extracellular space] <-> Glucuronide R529 [periplasm]. Glucuronide R529 diffusion extracellular to periplasm, no gene assigned.
- H+ [periplasm] + Glucuronide R529 [periplasm] -> H+ [cytosol] + Glucuronide R529 [cytosol]. Glucuronate transport in via proton symport Glucuronide R529, periplasmatic, no gene assigned.
- R529 [cytosol] -> R529 [periplasm]. beta-glucuronidase reaction product export R529, periplasmatic, no gene assigned.
- R529 [extracellular space] <-> R529 [periplasm]. R529 diffusion extracellular to periplasm, no gene assigned.
- R788 (Fostamatinib) [extracellular space] <-> R788 (Fostamatinib) [periplasm]. R788 (Fostamatinib) diffusion extracellular to periplasm, no gene assigned.
- regorafenib-N-ß-glucuronide [extracellular space] <-> regorafenib-N-ß-glucuronide [periplasm]. regorafenib-N-?î?Ö-glucuronide diffusion extracellular to periplasm, no gene assigned.
- H+ [periplasm] + regorafenib-N-ß-glucuronide [periplasm] -> H+ [cytosol] + regorafenib-N-ß-glucuronide [cytosol]. Glucuronate transport in via proton symport regorafenib-glucuronide, periplasmatic, no gene assigned.
- Regorafenib [cytosol] -> Regorafenib [periplasm]. beta-glucuronidase reaction product export regorafenib, periplasmatic, no gene assigned.
- Regorafenib [extracellular space] <-> Regorafenib [periplasm]. Regorafenib diffusion extracellular to periplasm, no gene assigned.
- Repaglinide Acyl-Beta-D-Glucuronide [extracellular space] <-> Repaglinide Acyl-Beta-D-Glucuronide [periplasm]. Repaglinide Acyl-Beta-D-Glucuronide diffusion extracellular to periplasm, no gene assigned.
- H+ [periplasm] + Repaglinide Acyl-Beta-D-Glucuronide [periplasm] -> H+ [cytosol] + Repaglinide Acyl-Beta-D-Glucuronide [cytosol]. Glucuronate transport in via proton symport Repaglinide Acyl-Beta-D-Glucuronide, periplasmatic, no gene assigned.
- Repaglinide [cytosol] -> Repaglinide [periplasm]. beta-glucuronidase reaction product export Repaglinide, periplasmatic, no gene assigned.
- Repaglinide [extracellular space] <-> Repaglinide [periplasm]. Repaglinide diffusion extracellular to periplasm, no gene assigned.
- Riboflavin [extracellular space] <-> Riboflavin [periplasm]. Riboflavin diffusion extracellular to periplasm, no gene assigned.
- H+ [periplasm] + Riboflavin [periplasm] <-> H+ [cytosol] + Riboflavin [cytosol]. riboflavin transport in via proton symport reversible, periplasmatic, no gene assigned.
- D-ribose [extracellular space] <-> D-ribose [periplasm]. D-ribose diffusion extracellular to periplasm, no gene assigned.
- ATP [cytosol] + H2O [cytosol] + D-ribose [periplasm] -> ADP [cytosol] + H+ [cytosol] + phosphate [cytosol] + D-ribose [cytosol]. D-ribose transport via ABC system, periplasmatic (EC 3.6.3.17), no gene assigned.
- ATP [cytosol] + H2O [cytosol] + D-ribose [cytosol] -> ADP [cytosol] + H+ [cytosol] + phosphate [cytosol] + D-ribose [periplasm]. D-ribose transport out via ABC system, periplasmatic, no gene assigned.
- L-Rhamnose [extracellular space] <-> L-Rhamnose [periplasm]. L-Rhamnose diffusion extracellular to periplasm, no gene assigned.
- H+ [periplasm] + L-Rhamnose [periplasm] <-> H+ [cytosol] + L-Rhamnose [cytosol]. L-rhamnose transport via proton symport, periplasmatic, no gene assigned.
- SKF 104557 Carbamyl Glucuronide [extracellular space] <-> SKF 104557 Carbamyl Glucuronide [periplasm]. SKF 104557 Carbamyl Glucuronide diffusion extracellular to periplasm, no gene assigned.
- H+ [periplasm] + SKF 104557 Carbamyl Glucuronide [periplasm] -> H+ [cytosol] + SKF 104557 Carbamyl Glucuronide [cytosol]. Glucuronate transport in via proton symport SKF 104557 Carbamyl Glucuronide, periplasmatic, no gene assigned.
- SKF 104557 (N-Despropyl Ropinirole) [cytosol] -> SKF 104557 (N-Despropyl Ropinirole) [periplasm]. beta-glucuronidase reaction product export SKF 104557  (N-Despropyl Ropinirole), periplasmatic, no gene assigned.
- SKF 104557 (N-Despropyl Ropinirole) [extracellular space] <-> SKF 104557 (N-Despropyl Ropinirole) [periplasm]. SKF 104557  (N-Despropyl Ropinirole) diffusion extracellular to periplasm, no gene assigned.
- SKF 96990 Glucuronide [extracellular space] <-> SKF 96990 Glucuronide [periplasm]. SKF 96990 Glucuronide diffusion extracellular to periplasm, no gene assigned.
- H+ [periplasm] + SKF 96990 Glucuronide [periplasm] -> H+ [cytosol] + SKF 96990 Glucuronide [cytosol]. Glucuronate transport in via proton symport SKF 96990 Glucuronide, periplasmatic, no gene assigned.
- SKF 96990 [cytosol] -> SKF 96990 [periplasm]. beta-glucuronidase reaction product export SKF 96990, periplasmatic, no gene assigned.
- SKF 96990 [extracellular space] <-> SKF 96990 [periplasm]. SKF 96990 diffusion extracellular to periplasm, no gene assigned.
- SKF 89124 Glucuronide [extracellular space] <-> SKF 89124 Glucuronide [periplasm]. SKF 89124 Glucuronide diffusion extracellular to periplasm, no gene assigned.
- H+ [periplasm] + SKF 89124 Glucuronide [periplasm] -> H+ [cytosol] + SKF 89124 Glucuronide [cytosol]. Glucuronate transport in via proton symport SKF 89124 Glucuronide, periplasmatic, no gene assigned.
- Hydroxy Ropinirole [cytosol] -> Hydroxy Ropinirole [periplasm]. beta-glucuronidase reaction product export Hydroxy Ropinirole, periplasmatic, no gene assigned.
- Hydroxy Ropinirole [extracellular space] <-> Hydroxy Ropinirole [periplasm]. Hydroxy Ropinirole diffusion extracellular to periplasm, no gene assigned.
- rosuvastatin-glucuronide [extracellular space] <-> rosuvastatin-glucuronide [periplasm]. rosuvastatin-glucuronide diffusion extracellular to periplasm, no gene assigned.
- H+ [periplasm] + rosuvastatin-glucuronide [periplasm] -> H+ [cytosol] + rosuvastatin-glucuronide [cytosol]. Glucuronate transport in via proton symport rosuvastatin-glucuronide, periplasmatic, no gene assigned.
- rosuvastatin [cytosol] -> rosuvastatin [periplasm]. beta-glucuronidase reaction product export rosuvastatin, periplasmatic, no gene assigned.
- rosuvastatin [extracellular space] <-> rosuvastatin [periplasm]. rosuvastatin diffusion extracellular to periplasm, no gene assigned.
- R-6-Hydroxywarfarin Glucuronate [extracellular space] <-> R-6-Hydroxywarfarin Glucuronate [periplasm]. R-6-Hydroxywarfarin Glucuronate diffusion extracellular to periplasm, no gene assigned.
- R-6-Hydroxywarfarin Glucuronate [periplasm] + H+ [periplasm] -> R-6-Hydroxywarfarin Glucuronate [cytosol] + H+ [cytosol]. Glucuronate transport in via proton symport R-6-Hydroxywarfarin Glucuronate, periplasmatic, no gene assigned.
- R-6-Hydroxywarfarin [cytosol] -> R-6-Hydroxywarfarin [periplasm]. beta-glucuronidase reaction product export R-6-Hydroxywarfarin, periplasmatic, no gene assigned.
- R-6-Hydroxywarfarin [extracellular space] <-> R-6-Hydroxywarfarin [periplasm]. R-6-Hydroxywarfarin diffusion extracellular to periplasm, no gene assigned.
- R-7-Hydroxy Warfarin Glucuronate [extracellular space] <-> R-7-Hydroxy Warfarin Glucuronate [periplasm]. R-7-Hydroxy Warfarin Glucuronate diffusion extracellular to periplasm, no gene assigned.
- R-7-Hydroxy Warfarin Glucuronate [periplasm] + H+ [periplasm] -> R-7-Hydroxy Warfarin Glucuronate [cytosol] + H+ [cytosol]. Glucuronate transport in via proton symport R-7-Hydroxy Warfarin Glucuronate, periplasmatic, no gene assigned.
- R-7-Hydroxywarfarin [cytosol] -> R-7-Hydroxywarfarin [periplasm]. beta-glucuronidase reaction product export R-7-Hydroxywarfarin, periplasmatic, no gene assigned.
- R-7-Hydroxywarfarin [extracellular space] <-> R-7-Hydroxywarfarin [periplasm]. R-7-Hydroxywarfarin diffusion extracellular to periplasm, no gene assigned.
- R-8-Hydroxywarfarin Glucuronate [extracellular space] <-> R-8-Hydroxywarfarin Glucuronate [periplasm]. R-8-Hydroxywarfarin Glucuronate diffusion extracellular to periplasm, no gene assigned.
- R-8-Hydroxywarfarin Glucuronate [periplasm] + H+ [periplasm] -> R-8-Hydroxywarfarin Glucuronate [cytosol] + H+ [cytosol]. Glucuronate transport in via proton symport R-8-Hydroxywarfarin Glucuronate, periplasmatic, no gene assigned.
- R-8-Hydroxywarfarin [cytosol] -> R-8-Hydroxywarfarin [periplasm]. beta-glucuronidase reaction product export R-8-Hydroxywarfarin, periplasmatic, no gene assigned.
- R-8-Hydroxywarfarin [extracellular space] <-> R-8-Hydroxywarfarin [periplasm]. R-8-Hydroxywarfarin diffusion extracellular to periplasm, no gene assigned.
- Salicin [extracellular space] <-> Salicin [periplasm]. Salicin diffusion extracellular to periplasm, no gene assigned.
- Phosphoenolpyruvate [cytosol] + Salicin [periplasm] -> Pyruvate [cytosol] + Salicin 6-phosphate [cytosol]. salicin transport via PEP:Pyr PTS, periplasmatic, no gene assigned.
- D-glucitol [extracellular space] <-> D-glucitol [periplasm]. D-glucitol diffusion extracellular to periplasm, no gene assigned.
- Phosphoenolpyruvate [cytosol] + D-glucitol [periplasm] -> Pyruvate [cytosol] + D-Sorbitol 6-phosphate [cytosol]. D sorbitol transport via PEPPyr PTS, periplasmatic, no gene assigned.
- Sb-611855 (Intermediate Of M3) [cytosol] -> Sb-611855 (Intermediate Of M3) [periplasm]. beta-glucuronidase reaction product export Sb-611855 (Intermediate Of M3), periplasmatic, no gene assigned.
- Sb-611855 (Intermediate Of M3) [extracellular space] <-> Sb-611855 (Intermediate Of M3) [periplasm]. Sb-611855 (Intermediate Of M3) diffusion extracellular to periplasm, no gene assigned.
- Sb_Y (Intermediate Of M4) [cytosol] -> Sb_Y (Intermediate Of M4) [periplasm]. beta-glucuronidase reaction product export Sb_Y (Intermediate Of M4), periplasmatic, no gene assigned.
- Sb_Y (Intermediate Of M4) [extracellular space] <-> Sb_Y (Intermediate Of M4) [periplasm]. Sb_Y (Intermediate Of M4) diffusion extracellular to periplasm, no gene assigned.
- SCH 488128 [extracellular space] <-> SCH 488128 [periplasm]. SCH 488128 diffusion extracellular to periplasm, no gene assigned.